communityA_1313290_3_modelXA_525362_3_model (LuisSoares/MMinte): Reactions with no subsystem (part 4 of 10)
Organism: Erysipelothrix rhusiopathiae SY1027
1760 reactions and 1042 genes.

487. quinone reductase
   NADH + H + 2 Demethylmenaquinone 8 <-> NAD + 2 Demethylmenaquinol 8  (cytosol_0)
   Genes: fig|1313290.3.peg.516

488. D glucosamine 6 phosphate aminohydrolase ketol isomerizing
   H2O + D Glucosamine phosphate -> NH3 + D fructose 6 phosphate  (cytosol_0)
   Genes: RefSeq.1313290.3.CP005079.CDS.770536.771258.fwd or (fig|1313290.3.peg.818)

489. D mannose 6 phosphate aldose ketose isomerase
   D mannose 6 phosphate <-> D fructose 6 phosphate  (cytosol_0)
   Genes: RefSeq.1313290.3.CP005079.CDS.1583772.1584734.fwd or (fig|1313290.3.peg.1643)

490. D glucose 6 phosphate aldose ketose isomerase
   D glucose 6 phosphate <-> D fructose 6 phosphate  (cytosol_0)
   Genes: (fig|1313290.3.peg.1487) or RefSeq.1313290.3.CP005079.CDS.1423657.1425267.fwd

491. beta D fructose 2 6 bisphosphate 2 phosphohydrolase
   H2O + D Fructose 2 6 bisphosphate <-> Phosphate + 2 H + D fructose 6 phosphate  (cytosol_0)
   Genes: RefSeq.1313290.3.CP005079.CDS.711910.714171.rev or RefSeq.1313290.3.CP005079.CDS.9885.11408.rev or (fig|1313290.3.peg.746)

492. D Glucosamine 1 phosphate 1 6 phosphomutase
   D Glucosamine1 phosphate <-> D Glucosamine phosphate  (cytosol_0)
   Genes: RefSeq.1313290.3.CP005079.CDS.1444953.1446275.fwd or (fig|1313290.3.peg.1509)

493. ATP beta D glucose 6 phosphotransferase
   ATP + beta D Glucose <-> ADP + H + beta D Glucose 6 phosphate  (cytosol_0)
   Genes: RefSeq_._1313290_._3_._CP005079_._CDS_._572776_._573690_._rev or RefSeq_._1313290_._3_._CP005079_._CDS_._1582831_._1583724_._fwd

494. beta D Glucose 6 phosphate NADP 1 oxoreductase
   NADP + beta D Glucose 6 phosphate <-> NADPH + H + 6 phospho D glucono 1 5 lactone  (cytosol_0)
   Genes: (fig|1313290.3.peg.46) or RefSeq.1313290.3.CP005079.CDS.44742.46169.rev

495. 6 Phospho D glucono 1 5 lactone lactonohydrolase
   H2O + 6 phospho D glucono 1 5 lactone -> H + 6 Phospho D gluconate  (cytosol_0)
   Genes: (fig|1313290.3.peg.1799) or RefSeq.1313290.3.CP005079.CDS.1728456.1729418.rev

496. RXN 3341c
   NAD + 6 Phospho D gluconate <-> NADH + CO2 + D Ribulose5 phosphate  (cytosol_0)
   Genes: fig|1313290.3.peg.47

497. 6 phospho D gluconate NADP 2 oxidoreductase decarboxylating
   NADP + 6 Phospho D gluconate -> NADPH + CO2 + D Ribulose5 phosphate  (cytosol_0)
   Genes: fig|1313290.3.peg.47

498. D glucose 6 phosphate NADP 1 oxidoreductase
   NADP + D glucose 6 phosphate <-> NADPH + H + 6 phospho D glucono 1 5 lactone  (cytosol_0)
   Genes: (fig|1313290.3.peg.46) or RefSeq.1313290.3.CP005079.CDS.44742.46169.rev

499. alpha D Glucose 1 phosphate 1 6 phosphomutase
   Glucose 1 phosphate <-> D glucose 6 phosphate  (cytosol_0)
   Genes: RefSeq_._1313290_._3_._CP005079_._CDS_._1183848_._1185515_._rev

500. beta glucosidase
   H2O + beta Methylglucoside <-> D Glucose + Methanol  (cytosol_0)
   Genes: RefSeq.1313290.3.CP005079.CDS.1580561.1581952.fwd or (fig|1313290.3.peg.1640)

501. D glucose 1 epimerase
   D Glucose <-> beta D Glucose  (cytosol_0)
   Genes: RefSeq.1313290.3.CP005079.CDS.651485.652468.rev or (fig|1313290.3.peg.675)

502. 3 Ketolactose galactohydrolase
   H2O + 3 Ketolactose <-> beta D Glucose + 3 Keto beta D galactose  (cytosol_0)
   Genes: (fig|1313290.3.peg.340) or RefSeq.1313290.3.CP005079.CDS.334689.340964.fwd

503. beta D Galactosyl 1 4 beta D glucosylceramide galactohydrolase
   H2O + LacCer <-> Galactose + Glucocerebroside  (cytosol_0)
   Genes: (fig|1313290.3.peg.340) or RefSeq.1313290.3.CP005079.CDS.334689.340964.fwd

504. Gal beta1 3GalNAc beta1 4Gal beta1 4Glc beta1 1Cer galactohydrolase
   H2O + GA1 <-> Galactose + GA2  (cytosol_0)
   Genes: (fig|1313290.3.peg.340) or RefSeq.1313290.3.CP005079.CDS.334689.340964.fwd

505. ATP D galactose 1 phosphotransferase
   ATP + Galactose <-> ADP + H + D Galactose 1 phosphate  (cytosol_0)
   Genes: (fig|1313290.3.peg.676) or (fig|1313290.3.peg.677)

506. D Galactosyl N acetyl D galactosaminyl N acetylneuraminyl D galactosyl D glucosylceramide galactohydrolase
   H2O + GM1 <-> Galactose + GM2  (cytosol_0)
   Genes: (fig|1313290.3.peg.340) or RefSeq.1313290.3.CP005079.CDS.334689.340964.fwd

507. R04634
   H2O + GM2 <-> Neu5Ac + GA2  (cytosol_0)
   Genes: RefSeq.1313290.3.CP005079.CDS.1580561.1581952.fwd or (fig|1313290.3.peg.1640)

508. Acylneuraminyl hydrolase
   Neu5Ac + Cerebroside <-> H2O + GM4  (cytosol_0)
   Genes: RefSeq.1313290.3.CP005079.CDS.1580561.1581952.fwd or (fig|1313290.3.peg.1640)

509. R03491
   Neu5Ac + LacCer <-> H2O + GM3  (cytosol_0)
   Genes: RefSeq.1313290.3.CP005079.CDS.1580561.1581952.fwd or (fig|1313290.3.peg.1640)

510. CMP N acetylneuraminate alpha N acetylneuraminyl 2 3 beta D galactoside alpha 2 8 N acetylneuraminyltransferase
   CMP N acetylneuraminate + GM3 <-> CMP + H + GD3  (cytosol_0)
   Genes: fig|1313290.3.peg.453

511. R05117
   H2O + GT1b <-> Neu5Ac + GD1b  (cytosol_0)
   Genes: RefSeq.1313290.3.CP005079.CDS.1580561.1581952.fwd or (fig|1313290.3.peg.1640)

512. R04650
   Neu5Ac + GM1 <-> H2O + GD1a  (cytosol_0)
   Genes: RefSeq.1313290.3.CP005079.CDS.1580561.1581952.fwd or (fig|1313290.3.peg.1640)

513. R04661
   CMP N acetylneuraminate + GD1a <-> CMP + H + GT1b  (cytosol_0)
   Genes: fig|1313290.3.peg.453

514. Acylneuraminyl hydrolase
   Neu5Ac + GT1b <-> H2O + GQ1  (cytosol_0)
   Genes: RefSeq.1313290.3.CP005079.CDS.1580561.1581952.fwd or (fig|1313290.3.peg.1640)

515. R05113
   CMP N acetylneuraminate + GT1a <-> CMP + H + GQ1  (cytosol_0)
   Genes: fig|1313290.3.peg.453

516. R04649
   CMP N acetylneuraminate + GM1 <-> CMP + H + GD1b  (cytosol_0)
   Genes: fig|1313290.3.peg.453

517. R04632
   CMP N acetylneuraminate + GM2 <-> CMP + H + GD2  (cytosol_0)
   Genes: fig|1313290.3.peg.453

518. R06099
   H2O + LacCer <-> beta D Galactose + Glucocerebroside  (cytosol_0)
   Genes: (fig|1313290.3.peg.340) or RefSeq.1313290.3.CP005079.CDS.334689.340964.fwd

519. 3 phospho D glycerate 1 2 phosphomutase
   H + 1 3 Bisphospho D glycerate <-> DPG  (cytosol_0)
   Genes: fig|1313290.3.peg.1246

520. D erythrose 4 phosphate NAD oxidoreductase
   H2O + NAD + D Erythrose4 phosphate -> NADH + 2 H + 4 Phosphoerythronate  (cytosol_0)
   Genes: fig|1313290.3.peg.1198

521. Lysophospholipase L1 2 acylglycerophosphotidate n C16 0 periplasm
   H2O + 1 hexadecanoyl sn glycerol 3 phosphate <-> 2 H + Glycerol 3 phosphate + Palmitate  (cytosol_0)
   Genes: RefSeq.1313290.3.CP005079.CDS.1477822.1478649.fwd or (fig|1313290.3.peg.1542) or RefSeq.1313290.3.CP005079.CDS.1031249.1032103.rev or (fig|1313290.3.peg.1090) or RefSeq.1313290.3.CP005079.CDS.779614.780420.rev or (fig|1313290.3.peg.828)

522. Lysophospholipase L2 2 acylglycerophosphotidate n C18 0
   H2O + 2 octadecanoyl sn glycerol 3 phosphate <-> 2 H + Glycerol 3 phosphate + ocdca  (cytosol_0)
   Genes: RefSeq.1313290.3.CP005079.CDS.1477822.1478649.fwd or (fig|1313290.3.peg.1542) or RefSeq.1313290.3.CP005079.CDS.1031249.1032103.rev or (fig|1313290.3.peg.1090) or RefSeq.1313290.3.CP005079.CDS.779614.780420.rev or (fig|1313290.3.peg.828)

523. Lysophospholipase L1 2 acylglycerophosphotidate n C18 0 periplasm
   H2O + 1 octadecanoyl sn glycerol 3 phosphate <-> H + Glycerol 3 phosphate + ocdca  (cytosol_0)
   Genes: RefSeq.1313290.3.CP005079.CDS.1477822.1478649.fwd or (fig|1313290.3.peg.1542) or RefSeq.1313290.3.CP005079.CDS.1031249.1032103.rev or (fig|1313290.3.peg.1090) or RefSeq.1313290.3.CP005079.CDS.779614.780420.rev or (fig|1313290.3.peg.828)

524. Lysophospholipase L2 2 acylglycerophosphotidate n C16 1
   H2O + 2 hexadec 9 enoyl sn glycerol 3 phosphate <-> 2 H + Glycerol 3 phosphate + hexadecenoate  (cytosol_0)
   Genes: RefSeq.1313290.3.CP005079.CDS.1477822.1478649.fwd or (fig|1313290.3.peg.1542) or RefSeq.1313290.3.CP005079.CDS.1031249.1032103.rev or (fig|1313290.3.peg.1090) or RefSeq.1313290.3.CP005079.CDS.779614.780420.rev or (fig|1313290.3.peg.828)

525. Lysophospholipase L2 2 acylglycerophosphotidate n C16 0
   H2O + 2 hexadecanoyl sn glycerol 3 phosphate <-> 2 H + Glycerol 3 phosphate + Palmitate  (cytosol_0)
   Genes: RefSeq.1313290.3.CP005079.CDS.1477822.1478649.fwd or (fig|1313290.3.peg.1542) or RefSeq.1313290.3.CP005079.CDS.1031249.1032103.rev or (fig|1313290.3.peg.1090) or RefSeq.1313290.3.CP005079.CDS.779614.780420.rev or (fig|1313290.3.peg.828)

526. Glycerophosphodiester glycerophosphohydrolase
   H2O + Glycerophosphodiester <-> Alcohol + H + Glycerol 3 phosphate  (cytosol_0)
   Genes: RefSeq_._1313290_._3_._CP005079_._CDS_._1505998_._1506447_._rev

527. sn Glycero 3 phosphoethanolamine glycerophosphohydrolase
   H2O + Glycerophosphoethanolamine <-> H + Glycerol 3 phosphate + Aminoethanol  (cytosol_0)
   Genes: ((fig|1313290.3.peg.1564) or (fig|1313290.3.peg.1565)) or RefSeq.1313290.3.CP005079.CDS.1505998.1506447.rev

528. Lysophospholipase L2 2 acylglycerophosphotidate n C14 0
   H2O + 2 tetradecanoyl sn glycerol 3 phosphate <-> 2 H + Glycerol 3 phosphate + Myristic acid  (cytosol_0)
   Genes: RefSeq.1313290.3.CP005079.CDS.1477822.1478649.fwd or (fig|1313290.3.peg.1542) or RefSeq.1313290.3.CP005079.CDS.1031249.1032103.rev or (fig|1313290.3.peg.1090) or RefSeq.1313290.3.CP005079.CDS.779614.780420.rev or (fig|1313290.3.peg.828)

529. Lysophospholipase L1 2 acylglycerophosphotidate n C16 1 periplasm
   H2O + 1 hexadec 9 enoyl sn glycerol 3 phosphate <-> 2 H + Glycerol 3 phosphate + hexadecenoate  (cytosol_0)
   Genes: RefSeq.1313290.3.CP005079.CDS.1477822.1478649.fwd or (fig|1313290.3.peg.1542) or RefSeq.1313290.3.CP005079.CDS.1031249.1032103.rev or (fig|1313290.3.peg.1090) or RefSeq.1313290.3.CP005079.CDS.779614.780420.rev or (fig|1313290.3.peg.828)

530. Lysophospholipase L1 2 acylglycerophosphotidate n C14 0 periplasm
   H2O + 1 tetradecanoyl sn glycerol 3 phosphate <-> H + Glycerol 3 phosphate + Myristic acid  (cytosol_0)
   Genes: RefSeq.1313290.3.CP005079.CDS.1477822.1478649.fwd or (fig|1313290.3.peg.1542) or RefSeq.1313290.3.CP005079.CDS.1031249.1032103.rev or (fig|1313290.3.peg.1090) or RefSeq.1313290.3.CP005079.CDS.779614.780420.rev or (fig|1313290.3.peg.828)

531. Lysophospholipase L2 2 acylglycerophosphoethanolamine n C14 0
   H2O + 2 Acyl sn glycero 3 phosphoethanolamine tetradecanoyl <-> H + Glycerophosphoethanolamine + Myristic acid  (cytosol_0)
   Genes: RefSeq.1313290.3.CP005079.CDS.1477822.1478649.fwd or (fig|1313290.3.peg.1542) or RefSeq.1313290.3.CP005079.CDS.1031249.1032103.rev or (fig|1313290.3.peg.1090) or RefSeq.1313290.3.CP005079.CDS.779614.780420.rev or (fig|1313290.3.peg.828)

532. Lysophospholipase L1 2 acylglycerophosphoethanolamine n C16 1 periplasm
   H2O + 1 Acyl sn glycero 3 phosphoethanolamine hexadec 9 enoyl <-> H + Glycerophosphoethanolamine + hexadecenoate  (cytosol_0)
   Genes: RefSeq.1313290.3.CP005079.CDS.1477822.1478649.fwd or (fig|1313290.3.peg.1542) or RefSeq.1313290.3.CP005079.CDS.1031249.1032103.rev or (fig|1313290.3.peg.1090) or RefSeq.1313290.3.CP005079.CDS.779614.780420.rev or (fig|1313290.3.peg.828)

533. Lysophospholipase L2 2 acylglycerophosphoethanolamine n C12 0
   H2O + 2 Acyl sn glycero 3 phosphoethanolamine dodecanoyl <-> H + Glycerophosphoethanolamine + ddca  (cytosol_0)
   Genes: RefSeq.1313290.3.CP005079.CDS.1477822.1478649.fwd or (fig|1313290.3.peg.1542) or RefSeq.1313290.3.CP005079.CDS.1031249.1032103.rev or (fig|1313290.3.peg.1090) or RefSeq.1313290.3.CP005079.CDS.779614.780420.rev or (fig|1313290.3.peg.828)

534. Lysophospholipase L1 2 acylglycerophosphoethanolamine n C18 1 periplasm
   H2O + L 2 Lysophosphatidylethanolamine <-> H + Glycerophosphoethanolamine + octadecenoate  (cytosol_0)
   Genes: RefSeq.1313290.3.CP005079.CDS.1477822.1478649.fwd or (fig|1313290.3.peg.1542) or RefSeq.1313290.3.CP005079.CDS.1031249.1032103.rev or (fig|1313290.3.peg.1090) or RefSeq.1313290.3.CP005079.CDS.779614.780420.rev or (fig|1313290.3.peg.828)

535. Lysophospholipase L2 2 acylglycerophosphoethanolamine n C16 0
   H2O + 2 Acyl sn glycero 3 phosphoethanolamine n C16 0 <-> H + Palmitate + Glycerophosphoethanolamine  (cytosol_0)
   Genes: RefSeq.1313290.3.CP005079.CDS.1477822.1478649.fwd or (fig|1313290.3.peg.1542) or RefSeq.1313290.3.CP005079.CDS.1031249.1032103.rev or (fig|1313290.3.peg.1090) or RefSeq.1313290.3.CP005079.CDS.779614.780420.rev or (fig|1313290.3.peg.828)

536. Lysophospholipase L1 2 acylglycerophosphoglycerol n C16 0 periplasm
   H2O + 1 Acyl sn glycero 3 phosphoglycerol hexadecanoyl <-> H + Palmitate + Glycerophosphoglycerol  (cytosol_0)
   Genes: RefSeq.1313290.3.CP005079.CDS.1477822.1478649.fwd or (fig|1313290.3.peg.1542) or RefSeq.1313290.3.CP005079.CDS.1031249.1032103.rev or (fig|1313290.3.peg.1090) or RefSeq.1313290.3.CP005079.CDS.779614.780420.rev or (fig|1313290.3.peg.828)

537. Palmitate CoA ligase AMP forming
   ATP + CoA + Palmitate -> PPi + AMP + H + Palmitoyl CoA  (cytosol_0)
   Genes: fig|1313290.3.peg.1604

538. Palmitoyl CoA retinol O acyltransferase
   Palmitoyl CoA + Retinol <-> CoA + Retinol palmitate  (cytosol_0)
   Genes: RefSeq.1313290.3.CP005079.CDS.1530849.1531829.rev or (fig|1313290.3.peg.1595)

539. Palmitoyl CoA retinol O acyltransferase
   Palmitoyl CoA + 11 cis Retinol <-> CoA + 11 cis Retinyl palmitate  (cytosol_0)
   Genes: RefSeq.1313290.3.CP005079.CDS.1530849.1531829.rev or (fig|1313290.3.peg.1595)

540. Lysophospholipase L2 2 acylglycerophosphoglycerol n C16 0
   H2O + 2 Acyl sn glycero 3 phosphoglycerol hexadecanoyl <-> H + Palmitate + Glycerophosphoglycerol  (cytosol_0)
   Genes: RefSeq.1313290.3.CP005079.CDS.1477822.1478649.fwd or (fig|1313290.3.peg.1542) or RefSeq.1313290.3.CP005079.CDS.1031249.1032103.rev or (fig|1313290.3.peg.1090) or RefSeq.1313290.3.CP005079.CDS.779614.780420.rev or (fig|1313290.3.peg.828)

541. Lysophospholipase L1 2 acylglycerophosphoethanolamine n C16 0 periplasm
   H2O + 1 Acyl sn glycero 3 phosphoethanolamine hexadecanoyl <-> H + Palmitate + Glycerophosphoethanolamine  (cytosol_0)
   Genes: RefSeq.1313290.3.CP005079.CDS.1477822.1478649.fwd or (fig|1313290.3.peg.1542) or RefSeq.1313290.3.CP005079.CDS.1031249.1032103.rev or (fig|1313290.3.peg.1090) or RefSeq.1313290.3.CP005079.CDS.779614.780420.rev or (fig|1313290.3.peg.828)

542. Lysophospholipase L2 2 acylglycerophosphoethanolamine n C18 1
   H2O + 2 Acyl sn glycero 3 phosphoethanolamine octadec 11 enoyl <-> H + Glycerophosphoethanolamine + octadecenoate  (cytosol_0)
   Genes: RefSeq.1313290.3.CP005079.CDS.1477822.1478649.fwd or (fig|1313290.3.peg.1542) or RefSeq.1313290.3.CP005079.CDS.1031249.1032103.rev or (fig|1313290.3.peg.1090) or RefSeq.1313290.3.CP005079.CDS.779614.780420.rev or (fig|1313290.3.peg.828)

543. Lysophospholipase L2 2 acylglycerophosphoethanolamine n C18 0
   H2O + 2 Acyl sn glycero 3 phosphoethanolamine n C18 0 <-> H + Glycerophosphoethanolamine + ocdca  (cytosol_0)
   Genes: RefSeq.1313290.3.CP005079.CDS.1477822.1478649.fwd or (fig|1313290.3.peg.1542) or RefSeq.1313290.3.CP005079.CDS.1031249.1032103.rev or (fig|1313290.3.peg.1090) or RefSeq.1313290.3.CP005079.CDS.779614.780420.rev or (fig|1313290.3.peg.828)

544. Lysophospholipase L1 2 acylglycerophosphoethanolamine n C14 0 periplasm
   H2O + 1 Acyl sn glycero 3 phosphoethanolamine tetradecanoyl <-> H + Glycerophosphoethanolamine + Myristic acid  (cytosol_0)
   Genes: RefSeq.1313290.3.CP005079.CDS.1477822.1478649.fwd or (fig|1313290.3.peg.1542) or RefSeq.1313290.3.CP005079.CDS.1031249.1032103.rev or (fig|1313290.3.peg.1090) or RefSeq.1313290.3.CP005079.CDS.779614.780420.rev or (fig|1313290.3.peg.828)

545. Lysophospholipase L1 2 acylglycerophosphoethanolamine n C12 0 periplasm
   H2O + 1 Acyl sn glycero 3 phosphoethanolamine dodecanoyl <-> H + Glycerophosphoethanolamine + ddca  (cytosol_0)
   Genes: RefSeq.1313290.3.CP005079.CDS.1477822.1478649.fwd or (fig|1313290.3.peg.1542) or RefSeq.1313290.3.CP005079.CDS.1031249.1032103.rev or (fig|1313290.3.peg.1090) or RefSeq.1313290.3.CP005079.CDS.779614.780420.rev or (fig|1313290.3.peg.828)

546. Lysophospholipase L1 2 acylglycerophosphoethanolamine n C14 1 periplasm
   H2O + 1 Acyl sn glycero 3 phosphoethanolamine tetradec 7 enoyl <-> H + Glycerophosphoethanolamine + tetradecenoate  (cytosol_0)
   Genes: RefSeq.1313290.3.CP005079.CDS.1477822.1478649.fwd or (fig|1313290.3.peg.1542) or RefSeq.1313290.3.CP005079.CDS.1031249.1032103.rev or (fig|1313290.3.peg.1090) or RefSeq.1313290.3.CP005079.CDS.779614.780420.rev or (fig|1313290.3.peg.828)

547. Lysophospholipase L2 2 acylglycerophosphoethanolamine n C16 1
   H2O + 2 Acyl sn glycero 3 phosphoethanolamine hexadec 9 enoyl <-> H + Glycerophosphoethanolamine + hexadecenoate  (cytosol_0)
   Genes: RefSeq.1313290.3.CP005079.CDS.1477822.1478649.fwd or (fig|1313290.3.peg.1542) or RefSeq.1313290.3.CP005079.CDS.1031249.1032103.rev or (fig|1313290.3.peg.1090) or RefSeq.1313290.3.CP005079.CDS.779614.780420.rev or (fig|1313290.3.peg.828)

548. Lysophospholipase L1 2 acylglycerophosphoglycerol n C16 1 periplasm
   H2O + 1 Acyl sn glycero 3 phosphoglycerol hexadec 9 enoyl <-> H + Glycerophosphoglycerol + hexadecenoate  (cytosol_0)
   Genes: RefSeq.1313290.3.CP005079.CDS.1477822.1478649.fwd or (fig|1313290.3.peg.1542) or RefSeq.1313290.3.CP005079.CDS.1031249.1032103.rev or (fig|1313290.3.peg.1090) or RefSeq.1313290.3.CP005079.CDS.779614.780420.rev or (fig|1313290.3.peg.828)

549. Glycerophosphodiester phosphodiesterase
   H2O + Glycerophosphoglycerol -> H + Glycerol 3 phosphate + Glycerol  (cytosol_0)
   Genes: (fig|1313290.3.peg.1564) or (fig|1313290.3.peg.1565)

550. Lysophospholipase L2 2 acylglycerophosphoglycerol n C12 0
   H2O + 2 Acyl sn glycero 3 phosphoglycerol dodecanoyl <-> H + ddca + Glycerophosphoglycerol  (cytosol_0)
   Genes: RefSeq.1313290.3.CP005079.CDS.1477822.1478649.fwd or (fig|1313290.3.peg.1542) or RefSeq.1313290.3.CP005079.CDS.1031249.1032103.rev or (fig|1313290.3.peg.1090) or RefSeq.1313290.3.CP005079.CDS.779614.780420.rev or (fig|1313290.3.peg.828)

551. Lysophospholipase L1 2 acylglycerophosphoglycerol n C12 0 periplasm
   H2O + 1 Acyl sn glycero 3 phosphoglycerol dodecanoyl <-> H + ddca + Glycerophosphoglycerol  (cytosol_0)
   Genes: RefSeq.1313290.3.CP005079.CDS.1477822.1478649.fwd or (fig|1313290.3.peg.1542) or RefSeq.1313290.3.CP005079.CDS.1031249.1032103.rev or (fig|1313290.3.peg.1090) or RefSeq.1313290.3.CP005079.CDS.779614.780420.rev or (fig|1313290.3.peg.828)

552. Lysophospholipase L1 2 acylglycerophosphoglycerol n C18 0 periplasm
   H2O + 1 Acyl sn glycero 3 phosphoglycerol octadecanoyl <-> H + ocdca + Glycerophosphoglycerol  (cytosol_0)
   Genes: RefSeq.1313290.3.CP005079.CDS.1477822.1478649.fwd or (fig|1313290.3.peg.1542) or RefSeq.1313290.3.CP005079.CDS.1031249.1032103.rev or (fig|1313290.3.peg.1090) or RefSeq.1313290.3.CP005079.CDS.779614.780420.rev or (fig|1313290.3.peg.828)

553. Lysophospholipase L2 2 acylglycerophosphoglycerol n C18 0
   H2O + 2 Acyl sn glycero 3 phosphoglycerol octadecanoyl <-> H + ocdca + Glycerophosphoglycerol  (cytosol_0)
   Genes: RefSeq.1313290.3.CP005079.CDS.1477822.1478649.fwd or (fig|1313290.3.peg.1542) or RefSeq.1313290.3.CP005079.CDS.1031249.1032103.rev or (fig|1313290.3.peg.1090) or RefSeq.1313290.3.CP005079.CDS.779614.780420.rev or (fig|1313290.3.peg.828)

554. acyl coenzyme A ligase
   ATP + CoA + ocdca -> PPi + AMP + H + strcoa  (cytosol_0)
   Genes: fig|1313290.3.peg.1604

555. Phospholipase A2 phosphatidate n C18 0 periplasm
   2 H + ocdca + 1 octadecanoyl sn glycerol 3 phosphate -> H2O + 1 2 dioctadecanoyl sn glycerol 3 phosphate  (cytosol_0)
   Genes: unknown gene

556. diacylglycerol kinase n C18 0
   ATP + 1 2 Diacyl sn glycerol dioctadecanoyl <-> ADP + 1 2 dioctadecanoyl sn glycerol 3 phosphate  (cytosol_0)
   Genes: RefSeq.1313290.3.CP005079.CDS.538627.538995.rev or (fig|1313290.3.peg.546)

557. Phospholipase A2 phosphatidylethanolamine n C18 0 periplasm
   3 H + ocdca + L 2 Lysophosphatidylethanolamine -> H2O + phosphatidylethanolamine dioctadecanoyl  (cytosol_0)
   Genes: unknown gene

558. Lysophospholipase L1 2 acylglycerophosphoglycerol n C14 1 periplasm
   H2O + 1 Acyl sn glycero 3 phosphoglycerol tetradec 7 enoyl <-> H + Glycerophosphoglycerol + tetradecenoate  (cytosol_0)
   Genes: RefSeq.1313290.3.CP005079.CDS.1477822.1478649.fwd or (fig|1313290.3.peg.1542) or RefSeq.1313290.3.CP005079.CDS.1031249.1032103.rev or (fig|1313290.3.peg.1090) or RefSeq.1313290.3.CP005079.CDS.779614.780420.rev or (fig|1313290.3.peg.828)

559. Lysophospholipase L2 2 acylglycerophosphoglycerol n C14 0
   H2O + 2 Acyl sn glycero 3 phosphoglycerol tetradecanoyl <-> H + Glycerophosphoglycerol + Myristic acid  (cytosol_0)
   Genes: RefSeq.1313290.3.CP005079.CDS.1477822.1478649.fwd or (fig|1313290.3.peg.1542) or RefSeq.1313290.3.CP005079.CDS.1031249.1032103.rev or (fig|1313290.3.peg.1090) or RefSeq.1313290.3.CP005079.CDS.779614.780420.rev or (fig|1313290.3.peg.828)

560. Lysophospholipase L2 2 acylglycerophosphoglycerol n C18 1
   H2O + 2 Acyl sn glycero 3 phosphoglycerol octadec 11 enoyl <-> H + Glycerophosphoglycerol + octadecenoate  (cytosol_0)
   Genes: RefSeq.1313290.3.CP005079.CDS.1477822.1478649.fwd or (fig|1313290.3.peg.1542) or RefSeq.1313290.3.CP005079.CDS.1031249.1032103.rev or (fig|1313290.3.peg.1090) or RefSeq.1313290.3.CP005079.CDS.779614.780420.rev or (fig|1313290.3.peg.828)

561. Lysophospholipase L1 2 acylglycerophosphoglycerol n C14 0 periplasm
   H2O + 1 Acyl sn glycero 3 phosphoglycerol tetradecanoyl <-> H + Glycerophosphoglycerol + Myristic acid  (cytosol_0)
   Genes: RefSeq.1313290.3.CP005079.CDS.1477822.1478649.fwd or (fig|1313290.3.peg.1542) or RefSeq.1313290.3.CP005079.CDS.1031249.1032103.rev or (fig|1313290.3.peg.1090) or RefSeq.1313290.3.CP005079.CDS.779614.780420.rev or (fig|1313290.3.peg.828)

562. Lysophospholipase L1 2 acylglycerophosphoglycerol n C18 1 periplasm
   H2O + 1 Acyl sn glycero 3 phosphoglycerol octadec 11 enoyl <-> H + Glycerophosphoglycerol + octadecenoate  (cytosol_0)
   Genes: RefSeq.1313290.3.CP005079.CDS.1477822.1478649.fwd or (fig|1313290.3.peg.1542) or RefSeq.1313290.3.CP005079.CDS.1031249.1032103.rev or (fig|1313290.3.peg.1090) or RefSeq.1313290.3.CP005079.CDS.779614.780420.rev or (fig|1313290.3.peg.828)

563. Lysophospholipase L2 2 acylglycerophosphoglycerol n C16 1
   H2O + 2 Acyl sn glycero 3 phosphoglycerol hexadec 9 enoyl <-> H + Glycerophosphoglycerol + hexadecenoate  (cytosol_0)
   Genes: RefSeq.1313290.3.CP005079.CDS.1477822.1478649.fwd or (fig|1313290.3.peg.1542) or RefSeq.1313290.3.CP005079.CDS.1031249.1032103.rev or (fig|1313290.3.peg.1090) or RefSeq.1313290.3.CP005079.CDS.779614.780420.rev or (fig|1313290.3.peg.828)

564. fatty acid CoA ligase hexadecenoate peroxisomal
   ATP + CoA + hexadecenoate -> PPi + AMP + Hexadecenoyl CoA  (cytosol_0)
   Genes: fig|1313290.3.peg.1604

565. fatty acid CoA ligase octadecenoate
   ATP + CoA + octadecenoate -> PPi + AMP + Octadecenoyl CoA  (cytosol_0)
   Genes: fig|1313290.3.peg.1604

566. acyl coenzyme A ligase
   ATP + CoA + Myristic acid -> PPi + AMP + H + Myristoyl CoA  (cytosol_0)
   Genes: fig|1313290.3.peg.1604

567. R02750
   ADP + H + deoxyribose 5 phosphate <-> ATP + Thyminose  (cytosol_0)
   Genes: RefSeq.1313290.3.CP005079.CDS.1085854.1086756.rev or (fig|1313290.3.peg.1144)

568. IMP NAD oxidoreductase
   H2O + NAD + IMP <-> NADH + H + XMP  (cytosol_0)
   Genes: RefSeq.1313290.3.CP005079.CDS.882487.883623.rev or (fig|1313290.3.peg.945)

569. Nicotinate nucleotide pyrophosphate phosphoribosyltransferase carboxylating
   H + PRPP + Quinolinate -> CO2 + PPi + Nicotinate ribonucleotide  (cytosol_0)
   Genes: (fig|1313290.3.peg.982) or RefSeq.1313290.3.CP005079.CDS.913073.913648.rev

570. Nicotinate D ribonucleotide phosphohydrolase
   H2O + Nicotinate ribonucleotide -> Phosphate + Nicotinate D ribonucleoside  (cytosol_0)
   Genes: RefSeq.1313290.3.CP005079.CDS.711910.714171.rev or RefSeq.1313290.3.CP005079.CDS.9885.11408.rev or (fig|1313290.3.peg.746)

571. ATP nicotinamide nucleotide adenylyltransferase
   ATP + Nicotinate ribonucleotide <-> PPi + Deamido NAD  (cytosol_0)
   Genes: ((fig|1313290.3.peg.499) or RefSeq.1313290.3.CP005079.CDS.496931.497908.rev) or ((fig|1313290.3.peg.499) or RefSeq.1313290.3.CP005079.CDS.496931.497908.rev)

572. deamido NAD ammonia ligase AMP forming
   ATP + NH3 + Deamido NAD -> NAD + PPi + AMP + 2 H  (cytosol_0)
   Genes: (fig|1313290.3.peg.1479) or (fig|1313290.3.peg.1480)

573. Inosine 5 monophosphate phosphohydrolase
   H2O + IMP -> Phosphate + Inosine  (cytosol_0)
   Genes: RefSeq.1313290.3.CP005079.CDS.711910.714171.rev or RefSeq.1313290.3.CP005079.CDS.9885.11408.rev or (fig|1313290.3.peg.746)

574. R04594
   H2O + alpha Ribazole 5 phosphate -> Phosphate + alpha Ribazole  (cytosol_0)
   Genes: fig|1313290.3.peg.1356

575. R05223
   alpha Ribazole + Adenosylcobinamide GDP -> H + GMP + Calomide  (cytosol_0)
   Genes: unknown gene

576. ATP cobinamide Cobeta adenosyltransferase
   ATP + H + Cobinamide -> Triphosphate + Adenosyl cobinamide  (cytosol_0)
   Genes: unknown gene

577. adenylate kinase Inorganic triphosphate
   AMP + Triphosphate <-> ADP + PPi  (cytosol_0)
   Genes: (fig|1313290.3.peg.758) or RefSeq.1313290.3.CP005079.CDS.722228.722878.rev

578. R06558
   GTP + Adenosyl cobinamide -> GDP + H + Adenosyl cobinamide phosphate  (cytosol_0)
   Genes: unknown gene

579. R05222
   GTP + Adenosyl cobinamide phosphate -> PPi + H + Adenosylcobinamide GDP  (cytosol_0)
   Genes: unknown gene

580. Teichoic acid unsubstituted export
   Prenol 45n teichoic acid + Peptidoglycan polymer n 1 subunits -> H + Undecaprenylphosphate + glycerol teichoic acid n45 linked unsubstituted  (cytosol_0)
   Genes: unknown gene

581. Teichoic acid glucose substituted export
   Prenol 45n teichoic acid glucose substituted + Peptidoglycan polymer n 1 subunits -> H + Undecaprenylphosphate + glycerol teichoic acid n45 linked glucose substituted  (cytosol_0)
   Genes: unknown gene

582. Polyglycerol phosphate alpha glucosyltransferase
   45 UDP glucose + Prenol 45n teichoic acid -> 45 UDP + Prenol 45n teichoic acid glucose substituted  (cytosol_0)
   Genes: unknown gene

583. L phenylalanine carboxy lyase phenylethylamine forming
   L Phenylalanine + H -> CO2 + Phenethylamine  (cytosol_0)
   Genes: RefSeq_._1313290_._3_._CP005079_._CDS_._1118479_._1119903_._fwd

584. O Acylcarnitine acylhydrolase
   H2O + O Acylcarnitine <-> Carboxylic acid + H + Carnitine  (cytosol_0)
   Genes: (fig|1313290.3.peg.1799) or RefSeq.1313290.3.CP005079.CDS.1728456.1729418.rev

585. R06134
   H2O + Amide <-> NH3 + Carboxylic acid  (cytosol_0)
   Genes: RefSeq.1313290.3.CP005079.CDS.1550414.1551361.rev or RefSeq.1313290.3.CP005079.CDS.1299131.1300135.fwd or (fig|1313290.3.peg.1613)

586. FACOAL160ISO
   ATP + CoA + fa6 -> PPi + AMP + fa6coa  (cytosol_0)
   Genes: fig|1313290.3.peg.1604

587. maltose glucohydrolase
   H2O + Maltose -> 2 D Glucose  (cytosol_0)
   Genes: (fig|1313290.3.peg.1639) or RefSeq.1313290.3.CP005079.CDS.1577896.1580574.fwd

588. UDP apiose apigenin 7 O beta D glucoside 2 O beta D apiofuranosyltransferase
   UDP apiose + Cosmetin <-> UDP + Apiin  (cytosol_0)
   Genes: fig|1313290.3.peg.1474

589. DNA replication
   -> DNA replication  (cytosol_0)
   Genes: ((fig|1313290.3.peg.1386) or RefSeq.1313290.3.CP005079.CDS.1317403.1319910.fwd) and ((fig|1313290.3.peg.1385) or RefSeq.1313290.3.CP005079.CDS.1315474.1317393.fwd) and ((fig|1313290.3.peg.539) or (fig|1313290.3.peg.538) or (fig|1313290.3.peg.540) or RefSeq.1313290.3.CP005079.CDS.533468.533695.rev or (fig|1313290.3.peg.541) or RefSeq.1313290.3.CP005079.CDS.535105.535233.rev or RefSeq.1313290.3.CP005079.CDS.534047.535030.rev) and unknown gene and ((fig|1313290.3.peg.590) or (fig|1313290.3.peg.591)) and (fig|1313290.3.peg.72) and ((fig|1313290.3.peg.490) or (fig|1313290.3.peg.472) or (fig|1313290.3.peg.1230)) and (fig|1313290.3.peg.494) and (fig|1313290.3.peg.1258) and ((fig|1313290.3.peg.567) or RefSeq.1313290.3.CP005079.CDS.554631.555167.rev) and unknown gene and (fig|1313290.3.peg.1364) and (RefSeq.1313290.3.CP005079.CDS.555167.555892.rev or (fig|1313290.3.peg.568)) and ((fig|1313290.3.peg.506) or (fig|1313290.3.peg.505)) and ((fig|1313290.3.peg.112) or (fig|1313290.3.peg.111) or RefSeq.1313290.3.CP005079.CDS.106625.107392.fwd or RefSeq.1313290.3.CP005079.CDS.105337.106659.fwd) and (fig|1313290.3.peg.1377) and (RefSeq.1313290.3.CP005079.CDS.1324158.1325960.fwd or (fig|1313290.3.peg.1391)) and (fig|1313290.3.peg.1735) and (fig|1313290.3.peg.1378) and (fig|1313290.3.peg.615) and unknown genes and (fig|1313290.3.peg.504)

590. 2 Deoxycytidine 5 monophosphate phosphohydrolase
   H2O + dCMP -> Phosphate + Deoxycytidine  (cytosol_0)
   Genes: RefSeq.1313290.3.CP005079.CDS.711910.714171.rev or RefSeq.1313290.3.CP005079.CDS.9885.11408.rev or (fig|1313290.3.peg.746)

591. Deoxycytidine aminohydrolase
   H2O + H + Deoxycytidine -> NH3 + Deoxyuridine  (cytosol_0)
   Genes: ((fig|1313290.3.peg.545) or RefSeq.1313290.3.CP005079.CDS.538229.538630.rev or (fig|1313290.3.peg.400)) or (fig|1313290.3.peg.1316)

592. Deoxylimonate A ring lactonohydrolase
   H2O + Deoxylimonate <-> H + Deoxylimononic acid D ring lactone  (cytosol_0)
   Genes: RefSeq.1313290.3.CP005079.CDS.1477822.1478649.fwd or (fig|1313290.3.peg.1542) or RefSeq.1313290.3.CP005079.CDS.1031249.1032103.rev or (fig|1313290.3.peg.1090) or RefSeq.1313290.3.CP005079.CDS.779614.780420.rev or (fig|1313290.3.peg.828)

593. ATP nucleoside phosphate phosphotransferase
   ATP + Nucleoside phosphate <-> ADP + NDP  (cytosol_0)
   Genes: RefSeq.1313290.3.CP005079.CDS.597388.597960.rev or (fig|1313290.3.peg.616)

594. diphosphate phosphohydrolase
   H2O + PPi -> 2 Phosphate + H  (cytosol_0)
   Genes: (fig|1313290.3.peg.45) or RefSeq.1313290.3.CP005079.CDS.43039.44691.fwd

595. diacylglycerol kinase n C14 1
   ATP + 1 2 Diacyl sn glycerol ditetradec 7 enoyl <-> ADP + 1 2 ditetradec 7 enoyl sn glycerol 3 phosphate  (cytosol_0)
   Genes: RefSeq.1313290.3.CP005079.CDS.538627.538995.rev or (fig|1313290.3.peg.546)

596. D Gluconate NAD 5 oxidoreductase
   NAD + GLCN <-> NADH + H + 5 Dehydrogluconate  (cytosol_0)
   Genes: RefSeq_._1313290_._3_._CP005079_._CDS_._790747_._791526_._fwd

597. D Gluconate NADP 5 oxidoreductase
   NADP + GLCN <-> NADPH + H + 5 Dehydrogluconate  (cytosol_0)
   Genes: RefSeq_._1313290_._3_._CP005079_._CDS_._790747_._791526_._fwd

598. dihydrolipoylprotein NAD oxidoreductase
   NAD + Dihydrolipolprotein <-> NADH + H + Lipoylprotein  (cytosol_0)
   Genes: RefSeq_._1313290_._3_._CP005079_._CDS_._997922_._999328_._rev or RefSeq_._1313290_._3_._CP005079_._CDS_._27690_._29096_._fwd

599. biotin carboxyl carrier protein carbon dioxide ligase ADP forming
   ATP + H2CO3 + Holo carboxylase <-> ADP + Phosphate + H + Carboxybiotin carboxyl carrier protein  (cytosol_0)
   Genes: unknown genes and (fig|1313290.3.peg.309) and unknown gene

600. thiomorpholine 3 carboxylate NADP 5 6 oxidoreductase
   NADP + Thiomorpholine 3 carboxylate <-> NADPH + H + 3 4 Dehydrothiomorpholine 3 carboxylate  (cytosol_0)
   Genes: (fig|1313290.3.peg.1179) or (fig|1313290.3.peg.1178)

601. thiomorpholine 3 carboxylate NAD 5 6 oxidoreductase
   NAD + Thiomorpholine 3 carboxylate <-> NADH + H + 3 4 Dehydrothiomorpholine 3 carboxylate  (cytosol_0)
   Genes: (fig|1313290.3.peg.1179) or (fig|1313290.3.peg.1178)

602. Salicin 6 phosphate glucohydrolase
   H2O + Salicin 6P -> beta D Glucose 6 phosphate + Saligenin  (cytosol_0)
   Genes: (RefSeq.1313290.3.CP005079.CDS.1729576.1730883.fwd or RefSeq.1313290.3.CP005079.CDS.1730855.1730956.fwd or (fig|1313290.3.peg.1800)) or (RefSeq.1313290.3.CP005079.CDS.1729576.1730883.fwd or RefSeq.1313290.3.CP005079.CDS.1730855.1730956.fwd or (fig|1313290.3.peg.1800))

603. R04049
   NAD + 2 Deoxy D gluconate <-> NADH + H + 3 Dehydro 2 deoxy D gluconate  (cytosol_0)
   Genes: fig|1313290.3.peg.840

604. 1D myo Inositol 1 phosphate phosphohydrolase
   H2O + Inositol 1 phosphate -> Phosphate + L Inositol  (cytosol_0)
   Genes: (fig|1313290.3.peg.1540) or (fig|1313290.3.peg.1541)

605. ATP AMP phosphotransferase
   ATP + AMP + H <-> 2 ADP  (cytosol_0)
   Genes: (fig|1313290.3.peg.758) or RefSeq.1313290.3.CP005079.CDS.722228.722878.rev

606. dCMP aminohydrolase
   H2O + H + dCMP -> NH3 + dUMP  (cytosol_0)
   Genes: RefSeq.1313290.3.CP005079.CDS.677790.678254.rev or (fig|1313290.3.peg.702) or (fig|1313290.3.peg.703)

607. hydroxycinnamoyl CoA anthocyanidin 3 5 diglucoside 5 O glucoside 6 O hydroxycinnamoyltransferase
   4 Coumaroyl CoA + Pelargonin <-> CoA + Pelargonidin 3 O beta D glucoside 5 O 6 coumaroyl beta D glucoside  (cytosol_0)
   Genes: fig|1313290.3.peg.1327

608. reduced riboflavin NAD oxidoreductase
   NADH + 2 H + Riboflavin <-> NAD + Reduced riboflavin  (cytosol_0)
   Genes: fig|1313290.3.peg.1316

609. R06970
   H2O + H + Cyromazine <-> NH3 + N Cyclopropylammeline  (cytosol_0)
   Genes: RefSeq.1313290.3.CP005079.CDS.677790.678254.rev or (fig|1313290.3.peg.702) or (fig|1313290.3.peg.703)

610. R06971
   H2O + H + N Cyclopropylammeline <-> NH3 + N Cyclopropylammelide  (cytosol_0)
   Genes: RefSeq.1313290.3.CP005079.CDS.677790.678254.rev or (fig|1313290.3.peg.702) or (fig|1313290.3.peg.703)

611. R06972
   H2O + H + N Cyclopropylammelide <-> Cyanuric acid + Cyclopropylamine  (cytosol_0)
   Genes: RefSeq.1313290.3.CP005079.CDS.677790.678254.rev or (fig|1313290.3.peg.702) or (fig|1313290.3.peg.703)

612. methionyl aminopeptidase
   H2O + gly pro L -> Glycine + L Proline  (cytosol_0)
   Genes: ((fig|1313290.3.peg.1654) or RefSeq.1313290.3.CP005079.CDS.1592275.1593027.rev or RefSeq.1313290.3.CP005079.CDS.721461.722231.rev or (fig|1313290.3.peg.757)) or (fig|1313290.3.peg.22)

613. FACOAL150anteiso
   ATP + CoA + fa4 -> PPi + AMP + fa4coa  (cytosol_0)
   Genes: fig|1313290.3.peg.1604

614. L Arginine iminohydrolase
   H2O + L Arginine -> NH3 + Citrulline  (cytosol_0)
   Genes: (RefSeq.1313290.3.CP005079.CDS.353656.354876.fwd or (fig|1313290.3.peg.355)) or (RefSeq.1313290.3.CP005079.CDS.353656.354876.fwd or (fig|1313290.3.peg.355))

615. L Citrulline N5 carbamoyldihydrolase
   H2O + 2 H + Citrulline <-> CO2 + NH3 + Ornithine  (cytosol_0)
   Genes: RefSeq.1313290.3.CP005079.CDS.1550414.1551361.rev or RefSeq.1313290.3.CP005079.CDS.1299131.1300135.fwd or (fig|1313290.3.peg.1613)

616. L ornithine carboxy lyase putrescine forming
   Ornithine + H -> CO2 + Putrescine  (cytosol_0)
   Genes: (fig|1313290.3.peg.1605) or RefSeq.1313290.3.CP005079.CDS.1543763.1544935.fwd

617. L ornithine ammonia lyase cyclizing L proline forming
   Ornithine -> NH3 + L Proline  (cytosol_0)
   Genes: RefSeq.1313290.3.CP005079.CDS.885597.886571.rev or (fig|1313290.3.peg.948)

618. Carbamoyl phosphate L ornithine carbamoyltransferase
   Ornithine + Carbamoylphosphate -> Phosphate + H + Citrulline  (cytosol_0)
   Genes: (fig|1313290.3.peg.356) or RefSeq.1313290.3.CP005079.CDS.354909.355901.fwd

619. lactate oxidation
   L Lactate + Ubiquinone 8 -> Pyruvate + Ubiquinol 8  (cytosol_0)
   Genes: RefSeq.1313290.3.CP005079.CDS.1407843.1408784.fwd or (fig|1313290.3.peg.1472)

620. Sphingomyelin cholinephosphohydrolase
   H2O + Sphingomyelin <-> H + Ceramide + Phosphocholine  (cytosol_0)
   Genes: fig|1313290.3.peg.13

621. ATP choline phosphotransferase
   ATP + Choline <-> ADP + H + Phosphocholine  (cytosol_0)
   Genes: (fig|1313290.3.peg.1191) or RefSeq.1313290.3.CP005079.CDS.1132920.1133867.rev

622. isopentadecanoyl Diacylglycerol kinase
   ATP + 1 2 Diisopentadecanoyl sn glycerol <-> ADP + 1 2 diisopentadecanoyl sn glycerol 3 phosphate  (cytosol_0)
   Genes: RefSeq.1313290.3.CP005079.CDS.538627.538995.rev or (fig|1313290.3.peg.546)

623. sn Glycero 3 phosphocholine glycerophosphohydrolase
   H2O + Glycerophosphocholine -> H + Glycerol 3 phosphate + Choline  (cytosol_0)
   Genes: ((fig|1313290.3.peg.1564) or (fig|1313290.3.peg.1565)) or RefSeq.1313290.3.CP005079.CDS.1505998.1506447.rev

624. R08558
   NADP + Choline <-> NADPH + H + Betaine aldehyde  (cytosol_0)
   Genes: (fig|1313290.3.peg.1319) or (fig|1313290.3.peg.997) or (fig|1313290.3.peg.996) or (fig|1313290.3.peg.995)

625. R08557
   NAD + Choline <-> NADH + H + Betaine aldehyde  (cytosol_0)
   Genes: (fig|1313290.3.peg.1319) or (fig|1313290.3.peg.997) or (fig|1313290.3.peg.996) or (fig|1313290.3.peg.995)

626. CDP 3 6 dideoxy D glucose 2 epimerase
   CDPparatose <-> CDPtyvelose  (cytosol_0)
   Genes: RefSeq_._1313290_._3_._CP005079_._CDS_._421099_._422223_._fwd

627. S methylmalonyl CoA carboxy lyase propanoyl CoA forming
   H + D methylmalonyl CoA -> CO2 + Propionyl CoA  (cytosol_0)
   Genes: fig|1313290.3.peg.319

628. Biuret amidohydrolase
   H2O + H + Biuret <-> CO2 + NH3 + Urea  (cytosol_0)
   Genes: (fig|1313290.3.peg.164) or RefSeq.1313290.3.CP005079.CDS.157334.157906.rev

629. 5 10 methylenetetrahydrofolate NADP oxidoreductase
   NADP + 5 10 Methylenetetrahydrofolate <-> NADPH + 5 10 Methenyltetrahydrofolate  (cytosol_0)
   Genes: (fig|1313290.3.peg.1316) and (fig|1313290.3.peg.1316)

630. diacylglycerol kinase n C18 1
   ATP + 1 2 Diacyl sn glycerol dioctadec 11 enoyl <-> ADP + 1 2 dioctadec 11 enoyl sn glycerol 3 phosphate  (cytosol_0)
   Genes: RefSeq.1313290.3.CP005079.CDS.538627.538995.rev or (fig|1313290.3.peg.546)

631. diacylglycerol kinase n C16 0
   ATP + 1 2 Diacyl sn glycerol dihexadecanoyl <-> ADP + 1 2 dihexadecanoyl sn glycerol 3 phosphate  (cytosol_0)
   Genes: RefSeq.1313290.3.CP005079.CDS.538627.538995.rev or (fig|1313290.3.peg.546)

632. hydroxycinnamoyl CoA anthocyanidin 3 5 diglucoside 5 O glucoside 6 O hydroxycinnamoyltransferase
   Caffeoyl CoA + Cyanin <-> CoA + Cyanidin 3 glucoside 5 caffeoylglucoside  (cytosol_0)
   Genes: fig|1313290.3.peg.1327